One subsystem of Path2Models BMID000000140499, a genome-scale metabolic model of Bacillus cereus (strain AH820): 5 reactions and 6 genes.
The model assigns no subsystems; reactions are grouped by the KEGG pathway of their KEGG reaction, so a group may be only a fragment of its pathway. Arrows are two-way because the pipeline did not curate directions.

1. 3-methylcrotonyl-CoA:acetyl-CoA C-acyltransferase, EC 2.3.1.16
   CoA + 5-methyl-3-oxo-4-hexenoyl-CoA <-> acetyl-CoA(4-) + 3-methylbut-2-enoyl-CoA  (intracellular)
   Genes: BCAH820_5117
   KEGG R08095

2. 7-methyl-3-oxo-6-octenoyl-CoA:acetyl-CoA C-acyltransferase, EC 2.3.1.-, 2.3.1.16
   CoA + 7-methyl-3-oxooct-6-enoyl-CoA OK <-> acetyl-CoA(4-) + 5-methylhex-4-enoyl-CoA  (intracellular)
   Genes: BCAH820_5117
   KEGG R08091

3. R08092, EC 1.3.99.-
   FADH2 + (2E)-5-methylhexa-2,4-dienoyl-CoA <-> 5-methylhex-4-enoyl-CoA + FAD  (intracellular)
   Genes: BCAH820_2371 or BCAH820_5434 or BCAH820_5435
   KEGG R08092

4. R08097, EC 2.8.3.-
   H2O + cis-geranoyl-CoA(4-) <-> H(+) + CoA + geranate  (intracellular)
   Genes: BCAH820_1900
   KEGG R08097

5. 3-hydroxy-3-(4-methylpent-3-en-1-yl)glutaryl-CoA acetate-lyase (7-methyl-3-oxooct-6-enoyl-CoA-forming), EC 4.1.3.26, 4.1.3.4
   4 H(+) + acetate + 7-methyl-3-oxooct-6-enoyl-CoA OK <-> 4 H(+) + 3-hydroxy-3-(4-methylpent-3-en-1-yl)glutaryl-CoA(5-)  (intracellular)
   Genes: BCAH820_2563
   KEGG R08090

Subsystem: Geraniol degradation